Exchange and demand reactions in Limosilactobacillus reuteri
Subsystem of Lreu_se (Lactobacillus_reuteri_MM41A_GEM), a genome-scale metabolic model of Limosilactobacillus reuteri. It holds 83 reactions.

Boundary reactions, extracellular_0, both ways: H+; Nitrite; L-methionine R-oxide; Pb; Glycine; Salicin; Cd2+; GLUM; D-Fructose; H2O; L-Glutamate; Na+; Cu2+; L-Arabinose; D-Mannitol; L-Leucine; GLCN; NH3; L-Arginine; Ornithine; Fe2+; Maltose; Glycerol; Phosphate; L-Methionine; Zn2+; D-Glucose; Sucrose; L-Isoleucine; Dulcose; D-Serine; L-Serine; Xylose; D-Methionine; N-Acetyl-D-glucosamine; Ursin; XAN; Riboflavin; Sorbitol; D-Alanine; Galactose; Cytosine; Mg; L-Malate; D-Mannose; L-Lysine; K+; fe3; Mn2+; Co2+; L-Methionine S-oxide; Cl-; 2-Oxoglutarate; Hg2+; Nitrate; TRHL; HYXN; BIOT; O2; L-Valine; Uracil; L-Glutamine; Thiamin; CELB; CO2; Sulfate; L-Phenylalanine; Folate; L-Tryptophan; ocdca; Menaquinone 7; Heme; L-Tyrosine; Spermidine; L-Histidine; Nicotinamide ribonucleotide; Oxidized glutathione; L-Cysteine; 4-Hydroxybenzoate; Ca2+; Dephospho-CoA.
Boundary reactions, cytosol_0, both ways: 4-5-dihydroxy-2-3-pentanedione; Biomass.